Ubiquinone and other terpenoid-quinone biosynthesis in Mycoplasmoides pneumoniae 54524
Subsystem of 1263757.3 (emmamglass/PATHGENN), a genome-scale metabolic model of Mycoplasmoides pneumoniae 54524. It holds 3 reactions and 2 genes.
The model file names no subsystems; reactions are grouped by the subsystem or pathway that their identifiers have in BiGG, VMH, KEGG or MetaCyc, so a group may be only a fragment of its pathway.
Gene identifiers with a prefix, such as smd:Smed_3499, appear to be sequence matches in KEGG and can belong to other species.

reaction | equation | compartment | EC | gene rule | PMID
Nadh:Menaquinone Oxidoreductase | mql7 + NADH + H+ <=> Menaquinol + NAD | cytosol | 1.6.5.2 | smd:Smed_3499 | -
Tyrosine Transaminase | L-Tyrosine + 2-Oxoglutarate <=> p-hydroxyphenylpyruvate + L-Glutamate | cytosol | 2.6.1.1, 2.6.1.5, 2.6.1.57 | mdv:C5Q96_00430 | -
chorismate pyruvate-lyase (4-hydroxybenzoate-forming) | Pyruvate + 4-Hydroxybenzoate => Chorismate | cytosol | 4.1.3.40 | - | -

Genes: smd:Smed_3499, mdv:C5Q96_00430